One subsystem of 1809.26 (emmamglass/ProbioticsAndWomensHealth), a genome-scale metabolic model of Mycobacterium ulcerans: 44 reactions and 63 genes.
The model file names no subsystems; reactions are grouped by the subsystem or pathway that their identifiers have in BiGG, VMH, KEGG or MetaCyc, so a group may be only a fragment of its pathway.
Identifiers like amyy:YIM_04140 are KEGG genes, often of other species, which seem to stand in for this genome's matching genes.

- Hydracrylic acid + NADP <=> 3-Oxopropanoate + NADPH + H+ in the cytosol. 3-Hydroxypropionate:Nadp+ Oxidoreductase (EC 1.1.1.-, 1.1.1.298), encoded by amyy:YIM_04140 or cthe:Chro_2771 or slw:BRW62_03205 or gba:J421_2815.
- H2O + 2 ATP + L-Glutamine + H2CO3 => 2 ADP + Phosphate + L-Glutamate + 2 H+ + Carbamoylphosphate in the cytosol. CARBPSYN-RXN (EC 6.3.5.5), encoded by haxi:HAALTHF_04080n or mul:MUL_1783 or mul:MUL_1784 or fsy:FsymDg_3316.
- L-Aspartate + Carbamoylphosphate => N-Carbamoyl-L-aspartate + Phosphate + H+ in the cytosol. ASPCARBTRANS-RXN (EC 2.1.3.2), encoded by mul:MUL_1780.
- H+ + N-Carbamoyl-L-aspartate <=> S-Dihydroorotate + H2O in the cytosol. Dihydroorotase (EC 3.5.2.3), encoded by mul:MUL_1781 or msr:AU15_11360 or halp:DOS48_09810.
- S-Dihydroorotate + Chinone <=> Orotate + Quinol in the cytosol. (S)-dihydroorotate:quinone oxidoreductase (EC 1.3.5.2), encoded by mul:MUL_2370.
- Orotidylic acid + PPi + H+ <=> Orotate + PRPP in the cytosol. OPRT (EC 2.4.2.10), encoded by mul:MUL_0123 or phn:PAEH1_06910.
- PRPP + Uracil => UMP + PPi + H+ in the cytosol. UMP diphosphorylase (EC 2.4.2.9), encoded by mul:MUL_1779 or mul:MUL_2675 or mit:OCO_32420.
- H2O + UMP => Uridine + Phosphate in the cytosol. Rxnqt-4150 (EC 3.1.3.5), encoded by bana:BARAN1_0251 or sfh:SFHH103_02859.
- H2O + H+ + Cytidine <=> NH3 + Uridine in the cytosol. Cytidine Deaminase (EC 3.5.4.5), encoded by dau:Daud_2046 or mul:MUL_1366.
- ATP + H+ + UMP <=> ADP + UDP in the cytosol. Ump Kinase (EC 2.7.4.14, 2.7.4.22, 2.7.4.4), encoded by mul:MUL_3233 or mmi:MMAR_1826.
- dCMP + H2O => Deoxycytidine + Phosphate in the cytosol. 5'-Nucleotidase (Dcmp) (EC 3.1.3.-, 3.1.3.5), encoded by bana:BARAN1_0251 or sfh:SFHH103_02859.
- H2O + H+ + Deoxycytidine <=> NH3 + Deoxyuridine in the cytosol. Deoxycytidine aminohydrolase (EC 3.5.4.14, 3.5.4.5), encoded by dau:Daud_2046 or mul:MUL_1366.
- Deoxyuridine + Phosphate <=> Uracil + deoxyribose-1-phosphate in the cytosol. deoxyuridine:orthophosphate 2-deoxy-D-ribosyltransferase (EC 2.4.2.1, 2.4.2.23, 2.4.2.3), encoded by mul:MUL_2673 or mul:MUL_1365.
- O2 + Uracil + FMNH2 => (2Z)-3-(carbamoylamino)prop-2-eneperoxoic acid + FMN in the cytosol. Uracil,Fmnh2:Oxygen Oxidoreductase (Uracil Hydroxylating, Ring-Opening) (EC 1.14.99.46), encoded by aay:WYH_00064 or xyk:GT347_11520 or dei:C4375_16505 or ecg:E2348C_1063 or psea:WY02_01035 or acom:CEW83_03780 or yef:FORC2_2482.
- H2O + (2Z)-3-(carbamoylamino)prop-2-eneperoxoic acid <=> (2Z)-3-aminoprop-2-eneperoxoic acid + H+ + Carbamate in the cytosol. (Z)-3-ureidoacrylate-peracid amidohydrolase (EC 3.5.1.-, 3.5.1.110), encoded by emx:FKV68_13425.
- Hydrouracil + NAD <=> NADH + H+ + Uracil in the cytosol. 5,6-Dihydrouracil:NAD+ oxidoreductase (EC 1.3.1.1), encoded by rmr:Rmar_2582.
- Phosphate + Thymidine <=> deoxyribose-1-phosphate + Thymine in the cytosol. Thymidine:Phosphate Deoxy-Alpha-D-Ribosyltransferase (EC 2.4.2.2, 2.4.2.4), encoded by mul:MUL_1365.
- Dihydrothymine + NAD <=> Thymine + NADH + H+ in the cytosol. 5,6-Dihydrothymine:NAD+ oxidoreductase (EC 1.3.1.1), encoded by rmr:Rmar_2582.
- H2O + CMP => Cytidine + Phosphate in the cytosol. Cytidine-5'-Monophosphate Phosphohydrolase (EC 3.1.3.5, 3.1.3.91), encoded by bana:BARAN1_0251 or sfh:SFHH103_02859.
- (2Z)-3-(carbamoylamino)prop-2-enoate + H2O => (2Z)-3-aminoprop-2-enoate + H+ + Carbamate in the cytosol. Ureidoacrylate Amidohydrolase (EC 3.5.1.110), encoded by emx:FKV68_13425.
- UppppU + H2O => UTP + H+ + UMP in the cytosol. P1,P4-Bis(5'-Uridyl)-Tetraphosphate Uridylohydrolase (EC 3.6.1.17), encoded by pyw:PYWP30_01139.
- ATP + UDP <=> ADP + UTP in the cytosol. ATP:UDP phosphotransferase (EC 2.7.4.6), encoded by mmi:MMAR_3769.
- H2O + ATP + L-Glutamine + UTP => ADP + Phosphate + L-Glutamate + CTP + 2 H+ in the cytosol. CTP synthase (EC 6.3.4.2), encoded by mul:MUL_1688.
- ATP + CDP <=> ADP + CTP in the cytosol. ATP:CDP phosphotransferase (EC 2.7.4.6), encoded by mmi:MMAR_3769.
- H2O + CTP + H+ <=> NH3 + UTP in the cytosol. CTP aminohydrolase (EC 3.5.4.13), encoded by mul:MUL_0560.
- ATP + NH3 + UTP => ADP + Phosphate + CTP + 2 H+ in the cytosol. Utp:Ammonia Ligase (Adp-Forming) (EC 6.3.4.2), encoded by mul:MUL_1688.
- ATP + CMP + H+ <=> ADP + CDP in the cytosol. Cytidylate Kinase (EC 2.7.4.14, 2.7.4.25), encoded by mul:MUL_3233.
- CDP + trdrd <=> dCDP + H2O + trdox in the cytosol. 2'-Deoxycytidine diphosphate:oxidized-thioredoxin 2'-oxidoreductase (EC 1.17.4.1), encoded by mmi:MMAR_1642 or pzi:CWO85_01355 or mul:MUL_1883 or mkr:MKOR_38700.
- ATP + H+ + dCMP <=> ADP + dCDP in the cytosol. Cytidylate Kinase (EC 2.7.4.14, 2.7.4.25), encoded by mul:MUL_3233.
- ATP + dCDP <=> dCTP + ADP in the cytosol. Dcdp Phosphotransferase (EC 2.7.4.6), encoded by mmi:MMAR_3769.
- H2O + H+ + dCTP <=> NH3 + dUTP in the cytosol. Dctp Deaminase (EC 3.5.4.13), encoded by mul:MUL_0560.
- dUTP + H2O => PPi + 2 H+ + dUMP in the cytosol. Dutp Pyrophosphatase (EC 3.6.1.19, 3.6.1.23), encoded by mul:MUL_3470 or mul:MUL_3335 or gct:GC56T3_0826 or mul:MUL_4633 or mul:MUL_3906.
- dUMP + ATP + H+ <=> dUDP + ADP in the cytosol. ATP:dUMP phosphotransferase (EC 2.7.4.4, 2.7.4.9), encoded by mul:MUL_2583 or ace:Acel_1971.
- UDP + trdrd <=> H2O + dUDP + trdox in the cytosol. 2'-Deoxyuridine 5'-diphosphate:oxidized-thioredoxin (EC 1.17.4.1), encoded by mmi:MMAR_1642 or pzi:CWO85_01355 or mul:MUL_1883 or mkr:MKOR_38700.
- ATP + dUDP <=> ADP + dUTP in the cytosol. Dudp Phosphotransferase (EC 2.7.4.6), encoded by mmi:MMAR_3769.
- NADPH + H+ + trdox <=> NADP + trdrd in the cytosol. Thioredoxin Reductase (Nadph) (EC 1.6.4.5, 1.8.1.9), encoded by myl:C3E77_05800 or cmr:Cycma_1744 or mul:MUL_1478 or mul:MUL_3116 or mul:MUL_5066 or nad:NCTC11293_04798 or eol:Emtol_0224 or msal:DSM43276_02439 or mul:MUL_1479 or myn:MyAD_13165.
- 5-10-Methylenetetrahydrofolate + dUMP => Dihydrofolate + dTMP in the cytosol. 5,10-Methylenetetrahydrofolate:dUMP C-methyltransferase (EC 2.1.1.45), encoded by mul:MUL_2178.
- dTMP + ATP + H+ <=> dTDP + ADP in the cytosol. Thymidylate Kinase (EC 2.7.4.12, 2.7.4.13, 2.7.4.9), encoded by mul:MUL_2583 or ace:Acel_1971.
- ATP + dTDP <=> ADP + TTP in the cytosol. Dtdp Phosphotransferase (EC 2.7.4.6), encoded by mmi:MMAR_3769.
- H2O + dTMP => Thymidine + Phosphate in the cytosol. 5'-nucleotidase (dTMP) (EC 3.1.3.35, 3.1.3.5), encoded by bana:BARAN1_0251 or sfh:SFHH103_02859.
- 5-10-Methylenetetrahydrofolate + dUMP + FADH2 <=> FAD + Tetrahydrofolate + dTMP in the cytosol. 5,10-Methylenetetrahydrofolate,Nadph:Dump C-Methyltransferase (EC 2.1.1.148), encoded by mul:MUL_2183.
- H2O + dUMP => Phosphate + Deoxyuridine in the cytosol. 5'-Nucleotidase (Dump) (EC 3.1.3.5), encoded by bana:BARAN1_0251 or sfh:SFHH103_02859.
- 2'-Deoxy-5-hydroxymethylcytidine-5'-diphosphate + ATP <=> 2'-Deoxy-5-hydroxymethylcytidine-5'-triphosphate + ADP in the cytosol. Atp:2'-Deoxy-5-Hydroxymethylcytidine-5'-Diphosphate Phosphotransferase (EC 2.7.4.6), encoded by mmi:MMAR_3769.
- H+ + Orotidylic acid => CO2 + UMP in the cytosol. ODCase (EC 4.1.1.23), encoded by mul:MUL_1785.

Subsystem: Pyrimidine metabolism